iFap484.V01.00 (beatrizgj/MDPbiomeGEM): Valine, leucine, and isoleucine metabolism
Organism: an organism or community that the file does not name
15 reactions and 10 genes.
The model file names no subsystems; reactions are grouped by the subsystem or pathway that their identifiers have in BiGG, VMH, KEGG or MetaCyc, so a group may be only a fragment of its pathway.

- L-Threonine_C4H9NO3 -> Ammonium_H3N + 2-Oxobutanoate_C4H6O3 in the cytosol. L-threonine deaminase (EC 4.3.1.19), encoded by FAEPRAA2165_00377.
- 2-Oxobutanoate_C4H6O3 + H+ + Pyruvate_C3H4O3 -> (S)-2-Aceto-2-hydroxybutanoate_C6H10O4 + CO2_CO2 in the cytosol. 2-aceto-2-hydroxybutanoate synthase (EC 2.2.1.6), encoded by FAEPRAA2165_00373 and FAEPRAA2165_00374.
- NADPH_C21H30N7O17P3 + (S)-2-Aceto-2-hydroxybutanoate_C6H10O4 + H+ <-> NADP+_C21H28N7O17P3 + (R)-2,3-Dihydroxy-3-methylpentanoate_C6H12O4 in the cytosol. ketol-acid reductoisomerase (2-Acetolactate) (EC 1.1.1.86), encoded by FAEPRAA2165_00372.
- NADP+_C21H28N7O17P3 + (R)-2,3-Dihydroxy-3-methylbutanoate_C5H10O4 <-> NADPH_C21H30N7O17P3 + (S)-2-Acetolactate_C5H8O4 + H+ in the cytosol. ketol-acid reductoisomerase (2,3-dihydroxy-3-methylbutanoate) (EC 1.1.1.383, 1.1.1.86), encoded by FAEPRAA2165_00372.
- (R)-2,3-Dihydroxy-3-methylpentanoate_C6H12O4 -> (S)-3-Methyl-2-oxopentanoate_C6H10O3 + H2O_H2O in the cytosol. Dihydroxy-acid dehydratase (2,3-dihydroxy-3-methylpentanoate) (EC 4.2.1.9), encoded by FAEPRAA2165_00371.
- 2-Oxoglutarate_C5H6O5 + L-Isoleucine_C6H13NO2 <-> L-Glutamate_C5H9NO4 + (S)-3-Methyl-2-oxopentanoate_C6H10O3 in the cytosol. isoleucine transaminase (EC 2.6.1.42), encoded by FAEPRAA2165_00183.
- L-Glutamate_C5H9NO4 + 4-Methyl-2-oxopentanoate_C6H10O3 -> 2-Oxoglutarate_C5H6O5 + L-Leucine_C6H13NO2 in the cytosol. leucine transaminase (irreversible) (EC 2.6.1.42, 2.6.1.6, 2.6.1.67), encoded by FAEPRAA2165_00183.
- 2-Oxoglutarate_C5H6O5 + L-Valine_C5H11NO2 <-> L-Glutamate_C5H9NO4 + 3-Methyl-2-oxobutanoate_C5H8O3 in the cytosol. valine transaminase (EC 2.6.1.42, 2.6.1.6), encoded by FAEPRAA2165_00183.
- Acetyl-CoA_C23H38N7O17P3S + 3-Methyl-2-oxobutanoate_C5H8O3 + H2O_H2O -> Coenzyme A_C21H36N7O16P3S + 3-Carboxy-3-hydroxy-4-methylpentanoate_C7H12O5 + H+ in the cytosol. 2-isopropylmalate synthase (EC 2.3.3.13), encoded by FAEPRAA2165_01131.
- 2-Isopropylmaleate_C7H10O4 + H2O_H2O <-> 3-Carboxy-3-hydroxy-4-methylpentanoate_C7H12O5 in the cytosol. 2-isopropylmalate hydratase (EC 4.2.1.33), encoded by FAEPRAA2165_01128 and FAEPRAA2165_01130.
- 3-Carboxy-2-hydroxy-4-methylpentanoate_C7H12O5 <-> 2-Isopropylmaleate_C7H10O4 + H2O_H2O in the cytosol. 3-isopropylmalate dehydratase (EC 4.2.1.33), encoded by FAEPRAA2165_01128 and FAEPRAA2165_01130.
- (R)-2,3-Dihydroxy-3-methylbutanoate_C5H10O4 -> 3-Methyl-2-oxobutanoate_C5H8O3 + H2O_H2O in the cytosol. dihydroxy-acid dehydratase (2,3-dihydroxy-3-methylbutanoate) (EC 4.2.1.9), encoded by FAEPRAA2165_00371.
- NAD+_C21H27N7O14P2 + 3-Carboxy-2-hydroxy-4-methylpentanoate_C7H12O5 -> NADH_C21H29N7O14P2 + 3-Carboxy-4-methyl-2-oxopentanoate_C7H10O5 + H+ in the cytosol. 3-isopropylmalate dehydrogenase (EC 1.1.1.85), encoded by FAEPRAA2165_01127.
- 3-Carboxy-4-methyl-2-oxopentanoate_C7H10O5 + H+ -> 4-Methyl-2-oxopentanoate_C6H10O3 + CO2_CO2 in the cytosol. 2-Oxo-4-methyl-3-carboxypentanoate decarboxylation (EC 1.1.1.85), encoded by FAEPRAA2165_01127.
- H+ + 2 Pyruvate_C3H4O3 -> (S)-2-Acetolactate_C5H8O4 + CO2_CO2 in the cytosol. acetolactate synthase (EC 2.2.1.6), encoded by FAEPRAA2165_00373 and FAEPRAA2165_00374.